A KEGG organism pathway
Organism: Sulfitobacter sp. OXR-159 (Prokaryotes > Bacteria > Alphaproteobacteria > Sulfitobacter)
The steps and any description are KEGG's general ones. This genome's genes are matched to them by orthology.
Only part of this genome's gene assignments is listed here.

Reactions:
* O-Phospho-4-hydroxy-L-threonine => 2-Amino-3-oxo-4-phosphonooxybutyrate. O-Phospho-4-hydroxy-L-threonine + NAD+ <=> 2-Amino-3-oxo-4-phosphonooxybutyrate + NADH + H+ (R05681, EC 1.1.1.262). Catalysed by 4-hydroxythreonine-4-phosphate dehydrogenase: pdxA (T8A63_09395).
* 2-Amino-3-oxo-4-phosphonooxybutyrate => 3-Amino-2-oxopropyl phosphate. 2-Amino-3-oxo-4-phosphonooxybutyrate <=> 3-Amino-2-oxopropyl phosphate + CO2 (R07406, EC 1.1.1.262). Catalysed by 4-hydroxythreonine-4-phosphate dehydrogenase: pdxA.

Name of this pathway: Vitamin B6 metabolism - Sulfitobacter sp. OXR-159
KEGG pathway sulq00750
Class: Metabolism > Metabolism of cofactors and vitamins
